One subsystem of AGORA2 Salmonella enterica subsp enterica serovar Newport str CVM 35185, a genome-scale metabolic model of Salmonella enterica subsp enterica serovar Newport str CVM 35185, version 2.01: 12 reactions and 14 genes.

1. D-2,3-Dikety 4-deoxy-epi-inisitol dehydratase, EC 3.7.1.22
   D-2,3-Diketo 4-deoxy-epi-inositol + Water => 5-Deoxy glucuronic acid + proton  (cytosol)
   Genes: SEEN185_RS28090

2. 1-Phosphatidyl-1D-Myo-Inositol-3, 4-Bisphosphate 4-Phosphohydrolase, EC 3.1.3.66
   Water + 1-phosphatidyl-1D-myo-inositol 3,4-bisphosphate(5-) => 1-phosphatidyl-1D-myo-inositol 3-phosphate(3-) + hydrogenphosphate  (cytosol)
   Genes: SEEN185_RS36645

3. Phosphatidylinositol-3, 4, 5-Trisphosphate 3-Phosphatase, EC 3.1.3.67
   Water + 1-phosphatidyl-1D-myo-inositol 3,4-bisphosphate(5-) => 1-phosphatidyl-1D-myo-inositol 4-phosphate(3-) + hydrogenphosphate  (cytosol)
   Genes: WP_000106856.1

4. ATP:1-phosphatidyl-1D-myo-inositol-4-phosphate 5-phosphotransferase
   ATP + 1-phosphatidyl-1D-myo-inositol 4-phosphate(3-) <=> ADP + proton + phosphatidylinositol 4,5-bisphosphate  (cytosol)
   Genes: WP_000818621.1 or WP_000983570.1

5. Phosphatidylinositol-3,4,5-trisphosphate 3-phosphohydrolase
   Water + 1-phosphatidyl-1D-myo-inositol 3,4,5-trisphosphate(7-) <=> phosphatidylinositol 4,5-bisphosphate + hydrogenphosphate  (cytosol)
   Genes: WP_000948786.1

6. Inositol-1, 3-Bisphosphate 3-Phosphatase, EC 3.1.3.64
   Water + 1D-myo-Inositol 1,3-bisphosphate => 1D-myo-inositol 1-phosphate(2-) + hydrogenphosphate  (cytosol)
   Genes: WP_000106856.1

7. Myo-Inositol 1-Phosphatase, EC 3.1.3.25
   Water + 1D-myo-inositol 1-phosphate(2-) => myo-inositol + hydrogenphosphate  (cytosol)
   Genes: SEEN185_RS34390

8. Inositol-1, 4, 5-Trisphosphate 3-Kinase
   ATP + 1D-myo-inositol 1,4,5-trisphosphate(6-) => ADP + proton + 1D-myo-inositol 1,3,4,5-tetrakisphosphate(8-)  (cytosol)
   Genes: SEEN185_RS32870 or WP_000561680.1

9. Inositol-3, 4-Bisphosphate 4-Phosphatase, EC 3.1.3.66
   Water + 1D-myo-Inositol 3,4-bisphosphate => 1D-myo-inositol 3-phosphate(2-) + hydrogenphosphate  (cytosol)
   Genes: SEEN185_RS36645

10. Myo-Inositol 3-Phosphatase, EC 3.1.3.25
   Water + 1D-myo-inositol 3-phosphate(2-) => myo-inositol + hydrogenphosphate  (cytosol)
   Genes: SEEN185_RS34390

11. Myo-Inositol 4-Phosphatase, EC 3.1.3.25
   Water + 1D-myo-inositol 4-phosphate(2-) => myo-inositol + hydrogenphosphate  (cytosol)
   Genes: SEEN185_RS34390

12. myo-Inositol-hexakisphosphate 6-phosphohydrolase
   Water + myo-inositol hexakisphosphate(12-) <=> myo-inositol 1,3,4,5,6-pentakisphosphate(10-) + hydrogenphosphate  (cytosol)
   Genes: SEEN185_RS27220 or SEEN185_RS46050 or WP_000022915.1 or SEEN185_RS32280 or WP_001132983.1

Genes: SEEN185_RS28090, SEEN185_RS36645, WP_000106856.1, SEEN185_RS32870, WP_000561680.1, SEEN185_RS34390, SEEN185_RS27220, SEEN185_RS46050, WP_000022915.1, SEEN185_RS32280, WP_001132983.1, WP_000948786.1, WP_000818621.1, WP_000983570.1

Subsystem: Inositol phosphate metabolism